# Biosynthesis of cofactors - Robiginitalea biformata
KEGG pathway rbi01240
Organism: Robiginitalea biformata (Prokaryotes > Bacteria > Bacteroidota > Robiginitalea)
Derived from the reference map by orthology, which does not show that the pathway is active here.
Class: Pathway map

[Heme biosynthesis, plants and bacteria, glutamate => heme (module M00121, complete in this genome)]
1. L-Glutamate => L-Glutamyl-tRNA(Glu). tRNA(Glu) + L-Glutamate + ATP <=> L-Glutamyl-tRNA(Glu) + Diphosphate + AMP (R05578, EC 6.1.1.17). Catalysed by glutamyl-tRNA synthetase: RB2501_06830.
2. L-Glutamyl-tRNA(Glu) => (S)-4-Amino-5-oxopentanoate. L-Glutamyl-tRNA(Glu) + NADPH + H+ <=> (S)-4-Amino-5-oxopentanoate + tRNA(Glu) + NADP+ (R04109, EC 1.2.1.70). Catalysed by glutamyl-tRNA reductase: RB2501_06020.
3. (S)-4-Amino-5-oxopentanoate => 5-Aminolevulinate. 5-Aminolevulinate <=> (S)-4-Amino-5-oxopentanoate (R02272, EC 5.4.3.8). Catalysed by glutamate-1-semialdehyde 2,1-aminomutase: RB2501_09255.
4. 5-Aminolevulinate => Porphobilinogen. 2 5-Aminolevulinate <=> Porphobilinogen + 2 H2O (R00036, EC 4.2.1.24). Catalysed by porphobilinogen synthase: RB2501_05990.
5. Porphobilinogen => Hydroxymethylbilane. 4 Porphobilinogen + H2O <=> Hydroxymethylbilane + 4 Ammonia (R00084, EC 2.5.1.61). Catalysed by hydroxymethylbilane synthase: RB2501_06015.
6. Hydroxymethylbilane => Uroporphyrinogen III. Hydroxymethylbilane <=> Uroporphyrinogen III + H2O (R03165, EC 4.2.1.75). Catalysed by uroporphyrinogen-III synthase: RB2501_06010, RB2501_08350.
7. Uroporphyrinogen III => Coproporphyrinogen III. Uroporphyrinogen III <=> Coproporphyrinogen III + 4 CO2 (R03197, EC 4.1.1.37). Catalysed by uroporphyrinogen decarboxylase: RB2501_06005.
8. Coproporphyrinogen III => Protoporphyrinogen IX. Coproporphyrinogen III + Oxygen <=> Protoporphyrinogen IX + 2 CO2 + 2 H2O (R03220, EC 1.3.3.3). Catalysed by coproporphyrinogen III oxidase: RB2501_06000. Alternatively: Coproporphyrinogen III + 2 S-Adenosyl-L-methionine <=> Protoporphyrinogen IX + 2 CO2 + 2 L-Methionine + 2 5'-Deoxyadenosine (R06895, EC 1.3.98.3). Catalysed by oxygen-independent coproporphyrinogen III oxidase: RB2501_04195.
9. Protoporphyrinogen IX => Protoporphyrin. Protoporphyrinogen IX + 3 Acceptor <=> Protoporphyrin + 3 Reduced acceptor (R12605, EC 1.3.99.-). Catalysed by protoporphyrinogen IX oxidase: RB2501_05880.
10. Protoporphyrin => Heme. Protoporphyrin + Fe2+ <=> Heme + 2 H+ (R00310, EC 4.98.1.1). Catalysed by protoporphyrin/coproporphyrin ferrochelatase: RB2501_06045.

[Pyrimidine ribonucleotide biosynthesis, UMP => UDP/UTP,CDP/CTP (module M00052, complete in this genome)]
1. UMP <=> UDP. ATP + UMP <=> ADP + UDP (R00158, EC 2.7.4.22). Catalysed by uridylate kinase: RB2501_03830.
2. UDP <=> UTP. ATP + UDP <=> ADP + UTP (R00156, EC 2.7.4.6). Catalysed by nucleoside-diphosphate kinase: RB2501_01705.
3. UTP => CTP. ATP + UTP + Ammonia <=> ADP + Orthophosphate + CTP (R00571, EC 6.3.4.2). Catalysed by CTP synthase: RB2501_12532. Alternatively: ATP + UTP + L-Glutamine + H2O <=> ADP + Orthophosphate + CTP + L-Glutamate (R00573, EC 6.3.4.2). Catalysed by CTP synthase: RB2501_12532.
4. CTP <=> CDP. ATP + CDP <=> ADP + CTP (R00570, EC 2.7.4.6). Catalysed by nucleoside-diphosphate kinase: RB2501_01705.

[Coenzyme A biosynthesis, pantothenate => CoA (module M00120, complete in this genome)]
1. Pantothenate => D-4'-Phosphopantothenate. ATP + Pantothenate <=> ADP + D-4'-Phosphopantothenate (R03018, EC 2.7.1.33). Catalysed by type III pantothenate kinase: RB2501_08820.
2. D-4'-Phosphopantothenate => (R)-4'-Phosphopantothenoyl-L-cysteine. CTP + D-4'-Phosphopantothenate + L-Cysteine <=> CMP + Diphosphate + (R)-4'-Phosphopantothenoyl-L-cysteine (R04231, EC 6.3.2.5). Catalysed by phosphopantothenoylcysteine decarboxylase / phosphopantothenate---cysteine ligase: RB2501_16019.
3. (R)-4'-Phosphopantothenoyl-L-cysteine => Pantetheine 4'-phosphate. (R)-4'-Phosphopantothenoyl-L-cysteine <=> Pantetheine 4'-phosphate + CO2 (R03269, EC 4.1.1.36). Catalysed by phosphopantothenoylcysteine decarboxylase / phosphopantothenate---cysteine ligase: RB2501_16019.
4. Pantetheine 4'-phosphate => Dephospho-CoA. ATP + Pantetheine 4'-phosphate <=> Diphosphate + Dephospho-CoA (R03035, EC 2.7.7.3). Catalysed by pantetheine-phosphate adenylyltransferase: RB2501_02275.
5. Dephospho-CoA => CoA. ATP + Dephospho-CoA <=> ADP + CoA (R00130, EC 2.7.1.24). Catalysed by dephospho-CoA kinase: RB2501_15989.

[Biotin biosynthesis, pimeloyl-ACP/CoA => biotin (module M00123, complete in this genome)]
1. Pimeloyl-[acyl-carrier protein] => 8-Amino-7-oxononanoate. Pimeloyl-[acyl-carrier protein] + L-Alanine <=> 8-Amino-7-oxononanoate + Acyl-carrier protein + CO2 (R10124, EC 2.3.1.47). Catalysed by 8-amino-7-oxononanoate synthase: RB2501_00771, RB2501_08010.
2. New starting compound: Pimeloyl-CoA => 8-Amino-7-oxononanoate. Pimeloyl-CoA + L-Alanine <=> 8-Amino-7-oxononanoate + CoA + CO2 (R03210, EC 2.3.1.47). Catalysed by 8-amino-7-oxononanoate synthase: RB2501_00771, RB2501_08010.
3. 8-Amino-7-oxononanoate => 7,8-Diaminononanoate. S-Adenosyl-L-methionine + 8-Amino-7-oxononanoate <=> S-Adenosyl-4-methylthio-2-oxobutanoate + 7,8-Diaminononanoate (R03231, EC 2.6.1.62). Catalysed by adenosylmethionine---8-amino-7-oxononanoate aminotransferase: RB2501_08030.
4. 7,8-Diaminononanoate => Dethiobiotin. ATP + 7,8-Diaminononanoate + CO2 <=> ADP + Orthophosphate + Dethiobiotin (R03182, EC 6.3.3.3). Catalysed by dethiobiotin synthetase: RB2501_08020.
5. Dethiobiotin => Biotin. Dethiobiotin + Sulfur donor + 2 S-Adenosyl-L-methionine + 2 e- + 2 H+ <=> Biotin + 2 L-Methionine + 2 5'-Deoxyadenosine (R01078, EC 2.8.1.6). Catalysed by biotin synthase: RB2501_08040.

[Adenine ribonucleotide biosynthesis, IMP => ADP,ATP (module M00049, complete in this genome)]
1. IMP => N6-(1,2-Dicarboxyethyl)-AMP. GTP + IMP + L-Aspartate <=> GDP + Orthophosphate + N6-(1,2-Dicarboxyethyl)-AMP (R01135, EC 6.3.4.4). Catalysed by adenylosuccinate synthase: RB2501_01785.
2. N6-(1,2-Dicarboxyethyl)-AMP => AMP. N6-(1,2-Dicarboxyethyl)-AMP <=> Fumarate + AMP (R01083, EC 4.3.2.2). Catalysed by adenylosuccinate lyase: RB2501_00171.
3. AMP => ADP. ATP + AMP <=> 2 ADP (R00127, EC 2.7.4.3). Catalysed by adenylate kinase: RB2501_09745.
4. ADP => ATP. ATP + NDP <=> ADP + Nucleoside triphosphate (R00331, EC 2.7.4.6). Catalysed by nucleoside-diphosphate kinase: RB2501_01705.

[Lipoic acid biosynthesis, plants and bacteria, octanoyl-ACP => dihydrolipoyl-E2/H (module M00881, complete in this genome)]
1. Octanoyl-[acp] => [Lipoyl-carrier protein E2]-N6-octanoyl-L-lysine. Octanoyl-[acp] + Lipoyl-carrier protein E2 <=> [Lipoyl-carrier protein E2]-N6-octanoyl-L-lysine + Acyl-carrier protein (R12427, EC 2.3.1.181). Catalysed by lipoyl(octanoyl) transferase: RB2501_09290.
2. [Lipoyl-carrier protein E2]-N6-octanoyl-L-lysine => Enzyme N6-(dihydrolipoyl)lysine. [Lipoyl-carrier protein E2]-N6-octanoyl-L-lysine + [Fe-S] cluster scaffold protein carrying a [4Fe-4S]2+ cluster + 2 S-Adenosyl-L-methionine + 2 Reduced [2Fe-2S] ferredoxin + 8 H+ <=> Enzyme N6-(dihydrolipoyl)lysine + [Fe-S] cluster scaffold protein + 2 Hydrogen sulfide + 4 Fe2+ + 2 L-Methionine + 2 5'-Deoxyadenosine + 2 Oxidized [2Fe-2S] ferredoxin (R12423, EC 2.8.1.8). Catalysed by lipoyl synthase: RB2501_02425.
3. From the substrate of step 1: Octanoyl-[acp] => [Glycine cleavage system H]-N6-octanoyl-L-lysine. Octanoyl-[acp] + Glycine cleavage system H <=> [Glycine cleavage system H]-N6-octanoyl-L-lysine + Acyl-carrier protein (R12428, EC 2.3.1.181). Catalysed by lipoyl(octanoyl) transferase: RB2501_09290.
4. [Glycine cleavage system H]-N6-octanoyl-L-lysine => Dihydrolipoylprotein. [Glycine cleavage system H]-N6-octanoyl-L-lysine + [Fe-S] cluster scaffold protein carrying a [4Fe-4S]2+ cluster + 2 S-Adenosyl-L-methionine + 2 Reduced [2Fe-2S] ferredoxin + 8 H+ <=> Dihydrolipoylprotein + [Fe-S] cluster scaffold protein + 2 Hydrogen sulfide + 4 Fe2+ + 2 L-Methionine + 2 5'-Deoxyadenosine + 2 Oxidized [2Fe-2S] ferredoxin (R12424, EC 2.8.1.8). Catalysed by lipoyl synthase: RB2501_02425.

[Riboflavin biosynthesis, plants and bacteria, GTP => riboflavin/FMN/FAD (module M00125, partly present)]
1. GTP => 2,5-Diamino-6-(5-phospho-D-ribosylamino)pyrimidin-4(3H)-one. GTP + 4 H2O <=> Formate + 2,5-Diamino-6-(5-phospho-D-ribosylamino)pyrimidin-4(3H)-one + 2 Orthophosphate (R00425, EC 3.5.4.25). Catalysed by 3,4-dihydroxy 2-butanone 4-phosphate synthase / GTP cyclohydrolase II: RB2501_14274.
2. 2,5-Diamino-6-(5-phospho-D-ribosylamino)pyrimidin-4(3H)-one => 5-Amino-6-(5'-phosphoribosylamino)uracil. 2,5-Diamino-6-(5-phospho-D-ribosylamino)pyrimidin-4(3H)-one + H2O <=> 5-Amino-6-(5'-phosphoribosylamino)uracil + Ammonia (R03459, EC 3.5.4.26). Catalysed by diaminohydroxyphosphoribosylaminopyrimidine deaminase / 5-amino-6-(5-phosphoribosylamino)uracil reductase: RB2501_16074.
3. 5-Amino-6-(5'-phosphoribosylamino)uracil => 5-Amino-6-(5'-phospho-D-ribitylamino)uracil. 5-Amino-6-(5'-phospho-D-ribitylamino)uracil + NADP+ <=> 5-Amino-6-(5'-phosphoribosylamino)uracil + NADPH + H+ (R03458, EC 1.1.1.193). Catalysed by diaminohydroxyphosphoribosylaminopyrimidine deaminase / 5-amino-6-(5-phosphoribosylamino)uracil reductase: RB2501_16074.
4. 5-Amino-6-(5'-phospho-D-ribitylamino)uracil => 5-Amino-6-(1-D-ribitylamino)uracil. Reaction R07280. No gene is listed for this step.
5. New starting compound: D-Ribulose 5-phosphate => L-3,4-Dihydroxybutan-2-one 4-phosphate. D-Ribulose 5-phosphate <=> L-3,4-Dihydroxybutan-2-one 4-phosphate + Formate (R07281, EC 4.1.99.12). Catalysed by 3,4-dihydroxy 2-butanone 4-phosphate synthase / GTP cyclohydrolase II: RB2501_14274.
6. 5-Amino-6-(1-D-ribitylamino)uracil + L-3,4-Dihydroxybutan-2-one 4-phosphate => 6,7-Dimethyl-8-(D-ribityl)lumazine. 5-Amino-6-(1-D-ribitylamino)uracil + L-3,4-Dihydroxybutan-2-one 4-phosphate <=> 6,7-Dimethyl-8-(D-ribityl)lumazine + 2 H2O + Orthophosphate (R04457, EC 2.5.1.78). Catalysed by 6,7-dimethyl-8-ribityllumazine synthase: RB2501_01670.
7. 6,7-Dimethyl-8-(D-ribityl)lumazine => Riboflavin. 2 6,7-Dimethyl-8-(D-ribityl)lumazine <=> Riboflavin + 5-Amino-6-(1-D-ribitylamino)uracil (R00066, EC 2.5.1.9). Catalysed by riboflavin synthase: RB2501_07340.
8. Riboflavin => FMN. ATP + Riboflavin <=> ADP + FMN (R00549, EC 2.7.1.26). Catalysed by riboflavin kinase / FMN adenylyltransferase: RB2501_04985.
9. FMN => FAD. ATP + FMN <=> Diphosphate + FAD (R00161, EC 2.7.7.2). Catalysed by riboflavin kinase / FMN adenylyltransferase: RB2501_04985.

[Pimeloyl-ACP biosynthesis, BioC-BioH pathway, malonyl-ACP => pimeloyl-ACP (module M00572, partly present)]
1. Malonyl-[acyl-carrier protein] => Malonyl-[acp] methyl ester. Reaction R09543. No gene is listed for this step.
2. Malonyl-[acp] methyl ester => 3-Ketoglutaryl-[acp] methyl ester. Malonyl-[acp] methyl ester + Malonyl-[acyl-carrier protein] <=> 3-Ketoglutaryl-[acp] methyl ester + CO2 + Acyl-carrier protein (R10115, EC 2.3.1.179, 2.3.1.41). Catalysed by 3-oxoacyl-[acyl-carrier-protein] synthase I: RB2501_14734; 3-oxoacyl-[acyl-carrier-protein] synthase II: RB2501_07540.
3. 3-Ketoglutaryl-[acp] methyl ester => 3-Hydroxyglutaryl-[acp] methyl ester. 3-Ketoglutaryl-[acp] methyl ester + NADPH + H+ <=> 3-Hydroxyglutaryl-[acp] methyl ester + NADP+ (R10116, EC 1.1.1.100). Catalysed by 3-oxoacyl-[acyl-carrier protein] reductase: RB2501_09760, RB2501_13354, RB2501_14884, RB2501_15174.
4. 3-Hydroxyglutaryl-[acp] methyl ester => Enoylglutaryl-[acp] methyl ester. 3-Hydroxyglutaryl-[acp] methyl ester <=> Enoylglutaryl-[acp] methyl ester + H2O (R10117, EC 4.2.1.59). Catalysed by 3-hydroxyacyl-[acyl-carrier-protein] dehydratase: RB2501_14729.
5. Enoylglutaryl-[acp] methyl ester => Glutaryl-[acp] methyl ester. Enoylglutaryl-[acp] methyl ester + NADPH + H+ <=> Glutaryl-[acp] methyl ester + NADP+ (R10118, EC 1.3.1.10). Catalysed by enoyl-[acyl-carrier protein] reductase I: RB2501_16004.
6. Glutaryl-[acp] methyl ester => 3-Ketopimeloyl-[acp] methyl ester. Glutaryl-[acp] methyl ester + Malonyl-[acyl-carrier protein] <=> 3-Ketopimeloyl-[acp] methyl ester + CO2 + Acyl-carrier protein (R10119, EC 2.3.1.179, 2.3.1.41). Catalysed by 3-oxoacyl-[acyl-carrier-protein] synthase I: RB2501_14734; 3-oxoacyl-[acyl-carrier-protein] synthase II: RB2501_07540.
7. 3-Ketopimeloyl-[acp] methyl ester => 3-Hydroxypimeloyl-[acp] methyl ester. 3-Ketopimeloyl-[acp] methyl ester + NADPH + H+ <=> 3-Hydroxypimeloyl-[acp] methyl ester + NADP+ (R10120, EC 1.1.1.100). Catalysed by 3-oxoacyl-[acyl-carrier protein] reductase: RB2501_09760, RB2501_13354, RB2501_14884, RB2501_15174.
8. 3-Hydroxypimeloyl-[acp] methyl ester => Enoylpimeloyl-[acp] methyl ester. 3-Hydroxypimeloyl-[acp] methyl ester <=> Enoylpimeloyl-[acp] methyl ester + H2O (R10121, EC 4.2.1.59). Catalysed by 3-hydroxyacyl-[acyl-carrier-protein] dehydratase: RB2501_14729.
9. Enoylpimeloyl-[acp] methyl ester => Pimeloyl-[acyl-carrier protein] methyl ester. Enoylpimeloyl-[acp] methyl ester + NADPH + H+ <=> Pimeloyl-[acyl-carrier protein] methyl ester + NADP+ (R10122, EC 1.3.1.10). Catalysed by enoyl-[acyl-carrier protein] reductase I: RB2501_16004.
10. Pimeloyl-[acyl-carrier protein] methyl ester => Pimeloyl-[acyl-carrier protein]. Reaction R09725. No gene is listed for this step.

[Menaquinone biosynthesis, chorismate (+ polyprenyl-PP) => menaquinol (module M00116, partly present)]
1. Chorismate <=> Isochorismate. Reaction R01717. No gene is listed for this step.
2. Isochorismate => 2-Succinyl-5-enolpyruvyl-6-hydroxy-3-cyclohexene-1-carboxylate. Isochorismate + 2-Oxoglutarate <=> 2-Succinyl-5-enolpyruvyl-6-hydroxy-3-cyclohexene-1-carboxylate + CO2 (R08165, EC 2.2.1.9). Catalysed by 2-succinyl-5-enolpyruvyl-6-hydroxy-3-cyclohexene-1-carboxylate synthase: RB2501_15739.
3. 2-Succinyl-5-enolpyruvyl-6-hydroxy-3-cyclohexene-1-carboxylate => (1R,6R)-6-Hydroxy-2-succinylcyclohexa-2,4-diene-1-carboxylate. Reaction R08166. No gene is listed for this step.
4. (1R,6R)-6-Hydroxy-2-succinylcyclohexa-2,4-diene-1-carboxylate => 2-Succinylbenzoate. 2-Succinylbenzoate + H2O <=> (1R,6R)-6-Hydroxy-2-succinylcyclohexa-2,4-diene-1-carboxylate (R04031, EC 4.2.1.113). Catalysed by o-succinylbenzoate synthase: RB2501_15694.
5. 2-Succinylbenzoate => 2-Succinylbenzoyl-CoA. ATP + 2-Succinylbenzoate + CoA <=> AMP + Diphosphate + 2-Succinylbenzoyl-CoA (R04030, EC 6.2.1.26). Catalysed by o-succinylbenzoate---CoA ligase: RB2501_15684.
6. 2-Succinylbenzoyl-CoA => 1,4-Dihydroxy-2-naphthoyl-CoA. 2-Succinylbenzoyl-CoA <=> 1,4-Dihydroxy-2-naphthoyl-CoA + H2O (R07263, EC 4.1.3.36). Catalysed by naphthoate synthase: RB2501_14984.
7. 1,4-Dihydroxy-2-naphthoyl-CoA => 1,4-Dihydroxy-2-naphthoate. 1,4-Dihydroxy-2-naphthoyl-CoA + H2O <=> 1,4-Dihydroxy-2-naphthoate + CoA (R07262, EC 3.1.2.28). Catalysed by 1,4-dihydroxy-2-naphthoyl-CoA hydrolase: RB2501_15749.
8. 1,4-Dihydroxy-2-naphthoate + all-trans-Polyprenyl diphosphate => Demethylmenaquinol. all-trans-Polyprenyl diphosphate + 1,4-Dihydroxy-2-naphthoate <=> Demethylmenaquinol + Diphosphate + CO2 (R10757, EC 2.5.1.74). Catalysed by 1,4-dihydroxy-2-naphthoate polyprenyltransferase: RB2501_15719.
9. Demethylmenaquinol => Menaquinol. Demethylmenaquinol + S-Adenosyl-L-methionine <=> Menaquinol + S-Adenosyl-L-homocysteine (R09736, EC 2.1.1.163). Catalysed by demethylmenaquinone methyltransferase / 2-methoxy-6-polyprenyl-1,4-benzoquinol methylase: RB2501_02690.

[Siroheme biosynthesis, glutamyl-tRNA => siroheme (module M00846, partly present)]
1. L-Glutamyl-tRNA(Glu) => (S)-4-Amino-5-oxopentanoate. Reaction R04109 (RB2501_06020), as in step 2 of module M00121.
2. (S)-4-Amino-5-oxopentanoate => 5-Aminolevulinate. Reaction R02272 (RB2501_09255), as in step 3 of module M00121.
3. 5-Aminolevulinate => Porphobilinogen. Reaction R00036 (RB2501_05990), as in step 4 of module M00121.
4. Porphobilinogen => Hydroxymethylbilane. Reaction R00084 (RB2501_06015), as in step 5 of module M00121.
5. Hydroxymethylbilane => Uroporphyrinogen III. Reaction R03165 (RB2501_06010, RB2501_08350), as in step 6 of module M00121.
6. Uroporphyrinogen III => Precorrin 2. 2 S-Adenosyl-L-methionine + Uroporphyrinogen III <=> 2 S-Adenosyl-L-homocysteine + Precorrin 2 (R03194, EC 2.1.1.107). Catalysed by uroporphyrin-III C-methyltransferase: RB2501_03125.
7. Precorrin 2 => Sirohydrochlorin. Precorrin 2 + NAD+ <=> Sirohydrochlorin + NADH + H+ (R03947, EC 1.3.1.76). Catalysed by precorrin-2 dehydrogenase: RB2501_03120.
8. Sirohydrochlorin => Siroheme. Reaction R02864. No gene is listed for this step.

[Tetrahydrofolate biosynthesis, mediated by ribA and trpF, GTP => THF (module M00840, partly present)]
1. GTP => 2,5-Diamino-6-(5-phospho-D-ribosylamino)pyrimidin-4(3H)-one. Reaction R00425 (RB2501_14274), as in step 1 of module M00125.
2. 2,5-Diamino-6-(5-phospho-D-ribosylamino)pyrimidin-4(3H)-one => Dihydroneopterin phosphate. Reaction R11072. No gene is listed for this step.
3. Dihydroneopterin phosphate => 7,8-Dihydroneopterin. Reaction R04621. No gene is listed for this step.
4. 7,8-Dihydroneopterin => 6-(Hydroxymethyl)-7,8-dihydropterin. 7,8-Dihydroneopterin <=> Glycolaldehyde + 6-(Hydroxymethyl)-7,8-dihydropterin (R03504, EC 4.1.2.25). Catalysed by 7,8-dihydroneopterin aldolase/epimerase/oxygenase: RB2501_06880.
5. 6-(Hydroxymethyl)-7,8-dihydropterin => 6-Hydroxymethyl-7,8-dihydropterin diphosphate. Reaction R03503. No gene is listed for this step.
6. From the product of step 4: 6-(Hydroxymethyl)-7,8-dihydropterin => Dihydropteroate. 6-(Hydroxymethyl)-7,8-dihydropterin + 4-Aminobenzoate <=> Dihydropteroate + H2O (R03066, EC 2.5.1.15). Catalysed by dihydropteroate synthase: RB2501_10602.
7. From the product of step 5: 6-Hydroxymethyl-7,8-dihydropterin diphosphate => Dihydropteroate. 6-Hydroxymethyl-7,8-dihydropterin diphosphate + 4-Aminobenzoate <=> Diphosphate + Dihydropteroate (R03067, EC 2.5.1.15). Catalysed by dihydropteroate synthase: RB2501_10602.
8. Dihydropteroate => Dihydrofolate. ATP + Dihydropteroate + L-Glutamate <=> ADP + Orthophosphate + Dihydrofolate (R02237, EC 6.3.2.12, 6.3.2.17). Catalysed by dihydrofolate synthase / folylpolyglutamate synthase: RB2501_09395.
9. Dihydrofolate <=> Tetrahydrofolate. Tetrahydrofolate + NAD+ <=> Dihydrofolate + NADH + H+ (R00936, EC 1.5.1.3). Catalysed by dihydrofolate reductase: RB2501_03245. Alternatively: Tetrahydrofolate + NADP+ <=> Dihydrofolate + NADPH + H+ (R00939, EC 1.5.1.3). Catalysed by dihydrofolate reductase: RB2501_03245.

[NAD biosynthesis, tryptophan => quinolinate => NAD (module M00912, partly present)]
1. L-Tryptophan => L-Formylkynurenine. L-Tryptophan + Oxygen <=> L-Formylkynurenine (R00678, EC 1.13.11.11). Catalysed by tryptophan 2,3-dioxygenase: RB2501_07855.
2. L-Formylkynurenine => L-Kynurenine. Reaction R01959. No gene is listed for this step.
3. L-Kynurenine => 3-Hydroxy-L-kynurenine. L-Kynurenine + Oxygen + NADPH + H+ <=> 3-Hydroxy-L-kynurenine + NADP+ + H2O (R01960, EC 1.14.13.9). Catalysed by kynurenine 3-monooxygenase: RB2501_02455.
4. 3-Hydroxy-L-kynurenine => 3-Hydroxyanthranilate. 3-Hydroxy-L-kynurenine + H2O <=> 3-Hydroxyanthranilate + L-Alanine (R02668, EC 3.7.1.3). Catalysed by kynureninase: RB2501_02490.
5. 3-Hydroxyanthranilate => 2-Amino-3-carboxymuconate semialdehyde. 3-Hydroxyanthranilate + Oxygen <=> 2-Amino-3-carboxymuconate semialdehyde (R02665, EC 1.13.11.6). Catalysed by 3-hydroxyanthranilate 3,4-dioxygenase: RB2501_07695.
6. 2-Amino-3-carboxymuconate semialdehyde => Quinolinate. Quinolinate + H2O <=> 2-Amino-3-carboxymuconate semialdehyde (R04293). Non-enzymatic.
7. Quinolinate => Nicotinate D-ribonucleotide. Nicotinate D-ribonucleotide + Diphosphate + CO2 <=> Quinolinate + 5-Phospho-alpha-D-ribose 1-diphosphate (R03348, EC 2.4.2.19). Catalysed by nicotinate-nucleotide pyrophosphorylase (carboxylating): RB2501_00086.
8. Nicotinate D-ribonucleotide => Deamino-NAD+. ATP + Nicotinate D-ribonucleotide <=> Diphosphate + Deamino-NAD+ (R03005, EC 2.7.7.18). Catalysed by nicotinate-nucleotide adenylyltransferase: RB2501_05675.
9. Deamino-NAD+ => NAD+. ATP + Deamino-NAD+ + Ammonia <=> AMP + Diphosphate + NAD+ (R00189, EC 6.3.1.5). Catalysed by NAD+ synthase: RB2501_02950.

[De novo pyrimidine biosynthesis, glutamine (+ PRPP) => UMP (module M00051, partly present)]
1. L-Glutamine => Carbamoyl phosphate. 2 ATP + L-Glutamine + HCO3- + H2O <=> 2 ADP + Orthophosphate + L-Glutamate + Carbamoyl phosphate (R00575, EC 6.3.5.5). Catalysed by carbamoyl-phosphate synthase large subunit: RB2501_00271; carbamoyl-phosphate synthase small subunit: RB2501_09995.
2. Carbamoyl phosphate => N-Carbamoyl-L-aspartate. Carbamoyl phosphate + L-Aspartate <=> Orthophosphate + N-Carbamoyl-L-aspartate (R01397, EC 2.1.3.2). Catalysed by aspartate carbamoyltransferase catalytic subunit: RB2501_12769.
3. N-Carbamoyl-L-aspartate => (S)-Dihydroorotate. (S)-Dihydroorotate + H2O <=> N-Carbamoyl-L-aspartate (R01993, EC 3.5.2.3). Catalysed by dihydroorotase: RB2501_08370, RB2501_15444.
4. (S)-Dihydroorotate => Orotate. (S)-Dihydroorotate + Quinone <=> Orotate + Hydroquinone (R01868, EC 1.3.5.2). Catalysed by dihydroorotate dehydrogenase: RB2501_11332.
5. Orotate + 5-Phospho-alpha-D-ribose 1-diphosphate => Orotidine 5'-phosphate. Orotidine 5'-phosphate + Diphosphate <=> Orotate + 5-Phospho-alpha-D-ribose 1-diphosphate (R01870, EC 2.4.2.10). Catalysed by orotate phosphoribosyltransferase: RB2501_02300.
6. Orotidine 5'-phosphate => UMP. Orotidine 5'-phosphate <=> UMP + CO2 (R00965, EC 4.1.1.23). Catalysed by orotidine-5'-phosphate decarboxylase: RB2501_11062.

[Pantothenate biosynthesis, valine/L-aspartate => pantothenate (module M00119, partly present)]
1. L-Valine <=> 3-Methyl-2-oxobutanoic acid. L-Valine + 2-Oxoglutarate <=> 3-Methyl-2-oxobutanoic acid + L-Glutamate (R01214, EC 2.6.1.42). Catalysed by branched-chain amino acid aminotransferase: RB2501_11167, RB2501_13634.
2. 3-Methyl-2-oxobutanoic acid => 2-Dehydropantoate. 5,10-Methylenetetrahydrofolate + 3-Methyl-2-oxobutanoic acid + H2O <=> Tetrahydrofolate + 2-Dehydropantoate (R01226, EC 2.1.2.11). Catalysed by 3-methyl-2-oxobutanoate hydroxymethyltransferase: RB2501_15784.
3. 2-Dehydropantoate => (R)-Pantoate. Reaction R02472. No gene is listed for this step.
4. New starting compound: L-Aspartate => beta-Alanine. L-Aspartate <=> beta-Alanine + CO2 (R00489, EC 4.1.1.11). Catalysed by aspartate 1-decarboxylase: RB2501_07965.
5. (R)-Pantoate + beta-Alanine => Pantothenate. ATP + (R)-Pantoate + beta-Alanine <=> AMP + Diphosphate + Pantothenate (R02473, EC 6.3.2.1). Catalysed by pantoate--beta-alanine ligase: RB2501_07970.

[Molybdenum cofactor biosynthesis, GTP => molybdenum cofactor (module M00880, partly present)]
1. GTP => (8S)-3',8-Cyclo-7,8-dihydroguanosine 5'-triphosphate. GTP + S-Adenosyl-L-methionine + Reduced acceptor <=> (8S)-3',8-Cyclo-7,8-dihydroguanosine 5'-triphosphate + 5'-Deoxyadenosine + L-Methionine + Acceptor (R09394, EC 4.1.99.22). Catalysed by GTP 3',8-cyclase: RB2501_14944.
2. (8S)-3',8-Cyclo-7,8-dihydroguanosine 5'-triphosphate => Precursor Z. (8S)-3',8-Cyclo-7,8-dihydroguanosine 5'-triphosphate + H2O <=> Precursor Z + Diphosphate (R11372, EC 4.6.1.17). Catalysed by cyclic pyranopterin monophosphate synthase: RB2501_05275.
3. Precursor Z => Molybdopterin. Precursor Z + 2 Thiocarboxy-[sulfur-carrier protein] <=> Molybdopterin + 2 Sulfur-carrier protein (R09395, EC 2.8.1.12). Catalysed by molybdopterin synthase catalytic subunit: RB2501_05280.
4. Molybdopterin => Adenylated molybdopterin. Reaction R09726. No gene is listed for this step.
5. Adenylated molybdopterin => Molybdoenzyme molybdenum cofactor. Adenylated molybdopterin + Molybdate <=> Molybdoenzyme molybdenum cofactor + AMP + H2O (R09735, EC 2.10.1.1). Catalysed by molybdopterin molybdotransferase: molybdopterin biosynthesis (RB2501_14924).

[C1-unit interconversion, prokaryotes (module M00140, partly present)]
1. Tetrahydrofolate => 5,10-Methylenetetrahydrofolate. 5,10-Methylenetetrahydrofolate + Glycine + H2O <=> Tetrahydrofolate + L-Serine (R00945, EC 2.1.2.1). Catalysed by glycine hydroxymethyltransferase: RB2501_15879.
2. 5,10-Methylenetetrahydrofolate <=> 5,10-Methenyltetrahydrofolate. 5,10-Methylenetetrahydrofolate + NADP+ <=> 5,10-Methenyltetrahydrofolate + NADPH (R01220, EC 1.5.1.5). Catalysed by methylenetetrahydrofolate dehydrogenase (NADP+) / methenyltetrahydrofolate cyclohydrolase: RB2501_10080.
3. 5,10-Methenyltetrahydrofolate <=> 10-Formyltetrahydrofolate. 5,10-Methenyltetrahydrofolate + H2O <=> 10-Formyltetrahydrofolate + H+ (R01655, EC 3.5.4.9). Catalysed by methylenetetrahydrofolate dehydrogenase (NADP+) / methenyltetrahydrofolate cyclohydrolase: RB2501_10080.
4. 10-Formyltetrahydrofolate => Tetrahydrofolate. Reaction R00943. No gene is listed for this step.

[Further reactions]
* Thiamin monophosphate => Thiamin diphosphate. ATP + Thiamin monophosphate <=> ADP + Thiamin diphosphate (R00617, EC 2.7.4.16). Catalysed by thiamine-monophosphate kinase: RB2501_05895.
* 2-Methoxy-6-all-trans-polyprenyl-1,4-benzoquinol => 5-Methoxy-2-methyl-3-(all-trans-polyprenyl)benzene-1,4-diol. S-Adenosyl-L-methionine + 2-Methoxy-6-all-trans-polyprenyl-1,4-benzoquinol <=> S-Adenosyl-L-homocysteine + 5-Methoxy-2-methyl-3-(all-trans-polyprenyl)benzene-1,4-diol (R09737, EC 2.1.1.201). Catalysed by demethylmenaquinone methyltransferase / 2-methoxy-6-polyprenyl-1,4-benzoquinol methylase: RB2501_02690.
* Cob(II)yrinate a,c diamide => Adenosyl cobyrinate a,c diamide. 2 ATP + 2 Cob(II)yrinate a,c diamide + [Reduced NADPH---hemoprotein reductase] <=> 2 Triphosphate + 2 Adenosyl cobyrinate a,c diamide + [Oxidized NADPH---hemoprotein reductase] (R12184, EC 2.5.1.17). Catalysed by cob(I)alamin adenosyltransferase: RB2501_11677.
* Coproporphyrin III => Fe-coproporphyrin III. Fe-coproporphyrin III + 2 H+ <=> Coproporphyrin III + Fe2+ (R11329, EC 4.99.1.9). Catalysed by protoporphyrin/coproporphyrin ferrochelatase: RB2501_06045.
* Glycine => Iminoglycine. Glycine + Oxygen <=> Iminoglycine + Hydrogen peroxide (R07463, EC 1.4.3.19). Catalysed by glycine oxidase: RB2501_09025.
* D-Fructose 6-phosphate => D-Mannose 6-phosphate. D-Mannose 6-phosphate <=> D-Fructose 6-phosphate (R00772, EC 5.3.1.8). Catalysed by mannose-6-phosphate isomerase: RB2501_02000.
* UDP-glucose => UDP-glucuronate. UDP-glucose + H2O + 2 NAD+ <=> UDP-glucuronate + 2 NADH + 2 H+ (R00286, EC 1.1.1.22). Catalysed by UDPglucose 6-dehydrogenase: RB2501_06660.
* L-Gulonate => L-Gulono-1,4-lactone. L-Gulono-1,4-lactone + H2O <=> L-Gulonate (R02933, EC 3.1.1.17). Catalysed by gluconolactonase: RB2501_06980, RB2501_11522, RB2501_12567.
* 2-Oxo-3-hydroxy-4-phosphobutanoate <=> O-Phospho-4-hydroxy-L-threonine. O-Phospho-4-hydroxy-L-threonine + 2-Oxoglutarate <=> 2-Oxo-3-hydroxy-4-phosphobutanoate + L-Glutamate (R05085, EC 2.6.1.52). Catalysed by phosphoserine aminotransferase: RB2501_15339.
* 3-Amino-2-oxopropyl phosphate => Pyridoxine phosphate. 3-Amino-2-oxopropyl phosphate + 1-Deoxy-D-xylulose 5-phosphate <=> Pyridoxine phosphate + Orthophosphate + 2 H2O (R05838, EC 2.6.99.2). Catalysed by pyridoxine 5-phosphate synthase: RB2501_03290.
* Pyridoxine phosphate => Pyridoxal phosphate. Pyridoxine phosphate + Oxygen <=> Hydrogen peroxide + Pyridoxal phosphate (R00278, EC 1.4.3.5). Catalysed by pyridoxamine 5'-phosphate oxidase: RB2501_12482, RB2501_12784.
* 8-Amino-7-(carboxyamino)nonanoate => Dethiobiotin. 8-Amino-7-(carboxyamino)nonanoate + ATP <=> Dethiobiotin + ADP + Orthophosphate (R12934, EC 6.3.3.3). Catalysed by dethiobiotin synthetase: RB2501_08020.
* gamma-L-Glutamyl-L-cysteine => Glutathione. ATP + gamma-L-Glutamyl-L-cysteine + Glycine <=> ADP + Orthophosphate + Glutathione (R00497, EC 6.3.2.3). Catalysed by glutathione synthase: RB2501_14639.
* Chorismate => 4-Amino-4-deoxychorismate. Chorismate + L-Glutamine <=> 4-Amino-4-deoxychorismate + L-Glutamate (R01716, EC 2.6.1.85). Catalysed by para-aminobenzoate synthetase component I: RB2501_14329.
* Phylloquinone => Phylloquinol. Phylloquinone + NADH + H+ <=> Phylloquinol + NAD+ (R03816, EC 1.6.5.2). Catalysed by NAD(P)H dehydrogenase (quinone): RB2501_12137.
* Heme => Heme O. Heme + H2O + trans,trans-Farnesyl diphosphate <=> Heme O + Diphosphate (R07411, EC 2.5.1.141). Catalysed by heme o synthase: RB2501_03595.
* Heme O => Heme A. Heme O + H2O + 2 Acceptor <=> Heme A + 2 Reduced acceptor (R07412, EC 1.17.99.9). Catalysed by heme a synthase: RB2501_11447.
* GTP => 7,8-Dihydroneopterin 3'-triphosphate. GTP + H2O <=> 7,8-Dihydroneopterin 3'-triphosphate + Formate (R00424, EC 3.5.4.16). Catalysed by GTP cyclohydrolase IA: RB2501_02775, RB2501_04585, RB2501_10507, RB2501_15379.
* 7,8-Dihydroneopterin 3'-triphosphate => 6-Pyruvoyltetrahydropterin. 7,8-Dihydroneopterin 3'-triphosphate <=> 6-Pyruvoyltetrahydropterin + Triphosphate (R04286, EC 4.2.3.12). Catalysed by 6-pyruvoyltetrahydropterin/6-carboxytetrahydropterin synthase: RB2501_02005, RB2501_07445.
* Menaquinone => Menaquinol. Menaquinone + H+ + NADH <=> Menaquinol + NAD+ (R02964, EC 1.6.5.2). Catalysed by NAD(P)H dehydrogenase (quinone): RB2501_12137.
* NAD+ => NADP+. ATP + NAD+ <=> ADP + NADP+ (R00104, EC 2.7.1.23). Catalysed by NAD+ kinase: RB2501_03280.
* Dihydrofolate <=> Folate. Dihydrofolate + NAD+ <=> Folate + NADH + H+ (R02235, EC 1.5.1.3). Catalysed by dihydrofolate reductase: RB2501_03245.
* Folate => Tetrahydrofolate. Tetrahydrofolate + 2 NAD+ <=> Folate + 2 NADH + 2 H+ (R00937, EC 1.5.1.3). Catalysed by dihydrofolate reductase: RB2501_03245.
* Tetrahydrofolate <=> THF-L-glutamate. ATP + Tetrahydrofolate + L-Glutamate <=> ADP + Orthophosphate + THF-L-glutamate (R00942, EC 6.3.2.17). Catalysed by dihydrofolate synthase / folylpolyglutamate synthase: RB2501_09395.
* Folate => Tetrahydrofolate. Tetrahydrofolate + 2 NADP+ <=> Folate + 2 NADPH + 2 H+ (R00940, EC 1.5.1.3). Catalysed by dihydrofolate reductase: RB2501_03245.
* Dihydrofolate <=> Folate. Dihydrofolate + NADP+ <=> Folate + NADPH + H+ (R02236, EC 1.5.1.3). Catalysed by dihydrofolate reductase: RB2501_03245.
* UDP-glucuronate <=> UDP-D-galacturonate (R01385, EC 5.1.3.6). Catalysed by UDP-glucuronate 4-epimerase: RB2501_13454.
* Enzyme N6-(dihydrolipoyl)lysine <=> Enzyme N6-(lipoyl)lysine. Enzyme N6-(dihydrolipoyl)lysine + NAD+ <=> Enzyme N6-(lipoyl)lysine + NADH + H+ (R07618, EC 1.8.1.4). Catalysed by dihydrolipoyl dehydrogenase: RB2501_12642, RB2501_14314.
* L-Methionine => S-Adenosyl-L-methionine. Orthophosphate + Diphosphate + S-Adenosyl-L-methionine <=> ATP + L-Methionine + H2O (R00177, EC 2.5.1.6). Catalysed by S-adenosylmethionine synthetase: RB2501_03155.
* Cob(I)alamin => Cobamide coenzyme. ATP + Cob(I)alamin <=> Triphosphate + Cobamide coenzyme (R01492, EC 2.5.1.17). Catalysed by cob(I)alamin adenosyltransferase: RB2501_11677.
* 3-(4-Hydroxyphenyl)pyruvate => Homogentisate. 3-(4-Hydroxyphenyl)pyruvate + Oxygen <=> Homogentisate + CO2 (R02521, EC 1.13.11.27). Catalysed by 4-hydroxyphenylpyruvate dioxygenase: RB2501_07840.
* L-Cysteine => [Enzyme]-S-sulfanylcysteine. [Enzyme]-cysteine + L-Cysteine <=> [Enzyme]-S-sulfanylcysteine + L-Alanine (R07460, EC 2.8.1.7). Catalysed by cysteine desulfurase: RB2501_06270, RB2501_11767.
* 7,8-Dihydrobiopterin => Tetrahydrobiopterin. Tetrahydrobiopterin + NADP+ <=> 7,8-Dihydrobiopterin + NADPH + H+ (R11765, EC 1.5.1.3). Catalysed by dihydrofolate reductase: RB2501_03245.
* THF-polyglutamate <=> THF-polyglutamate. ATP + THF-polyglutamate(n) + L-Glutamate <=> ADP + Orthophosphate + THF-polyglutamate(n+1) (R04241, EC 6.3.2.17). Catalysed by dihydrofolate synthase / folylpolyglutamate synthase: RB2501_09395.

[Modules complete in this genome]
* Adenine ribonucleotide biosynthesis, IMP => ADP,ATP (M00049)
* Pyrimidine ribonucleotide biosynthesis, UMP => UDP/UTP,CDP/CTP (M00052)
* Coenzyme A biosynthesis, pantothenate => CoA (M00120)
* Heme biosynthesis, plants and bacteria, glutamate => heme (M00121)
* Biotin biosynthesis, pimeloyl-ACP/CoA => biotin (M00123)
* Lipoic acid biosynthesis, plants and bacteria, octanoyl-ACP => dihydrolipoyl-E2/H (M00881)
